40091.23 (emmamglass/Bacterial_Pathogens_GENRE_Database): Inositol phosphate metabolism
Organism: Helcococcus kunzii
3 reactions and 2 genes.
The model file names no subsystems; reactions are grouped by the subsystem or pathway that their identifiers have in BiGG, VMH, KEGG or MetaCyc, so a group may be only a fragment of its pathway.
The model names genes by KEGG entries, such as cbae:COR50_07885. These are probably homologs, not this organism's own genes.

1. scyllo-inositol:NADP+ oxidoreductase (rxn16801_c), EC 1.1.1.-, 1.1.1.371
   scyllo-Inositol + NADP <=> 2-Inosose + NADPH + H+  (cytosol)
   Genes: cbae:COR50_07885 or erm:EYR00_14325

2. CDPdiacylglycerol:myo-inositol 3-phosphatidyltransferase (rxn06046_c), EC 2.7.8.11
   L-Inositol + CDP-diacylglycerol <=> 1-Phosphatidyl-myo-inositol + CMP + H+  (cytosol)

3. 1-Phosphatidyl-D-myo-inositol inositolphosphohydrolase (rxn06362_c), EC 3.1.4.3, 4.6.1.13
   H2O + 1-Phosphatidyl-myo-inositol <=> H+ + Inositol 1-phosphate + 1,2-Diacyl-sn-glycerol  (cytosol)